One subsystem of GCF_964245125.1 (pascalaldo/bigg_models_data), a genome-scale metabolic model of an organism or community that the file does not name: 4 reactions and 1 gene.
The model file names no subsystems; reactions are grouped by the subsystem or pathway that their identifiers have in BiGG, VMH, KEGG or MetaCyc, so a group may be only a fragment of its pathway.

- Crotonoyl-CoA + H+ + NADH => Butanoyl-CoA + NAD+ in the cytosol. Acyl-CoA dehydrogenase (butanoyl-CoA) (EC 1.3.1.44, 1.3.1.9, 1.3.99.2), encoded by CLOINNGCF_964245125_01520. KEGG R01171; MetaNetX MNXR95305.
- H+ + Trans-Hex-2-enoyl-CoA + NADH <=> Hexanoyl-CoA (n-C6:0CoA) + NAD+ in the cytosol. Acyl-CoA dehydrogenase (hexanoyl-CoA) (EC 1.3.1.44), encoded by CLOINNGCF_964245125_01520. MetaNetX MNXR95308.
- NAD+ + Octanoyl-CoA (n-C8:0CoA) <=> H+ + NADH + Trans-Oct-2-enoyl-CoA in the cytosol. Acyl-CoA dehydrogenase (octanoyl-CoA) (EC 1.3.99.3), encoded by CLOINNGCF_964245125_01520. MetaNetX MNXR95310.
- NAD+ + Tetradecanoyl-CoA (n-C14:0CoA) <=> H+ + NADH + Trans-Tetradec-2-enoyl-CoA in the cytosol. Acyl-CoA dehydrogenase (tetradecanoyl-CoA) (EC 1.3.99.3), encoded by CLOINNGCF_964245125_01520. MetaNetX MNXR95315.

Subsystem: Fatty Acid Degradation